Tryptophan metabolism in an organism or community that the file does not name
Subsystem of 1352.14893 (emmamglass/ProbioticsAndWomensHealth), a genome-scale metabolic model of an organism or community that the file does not name. It holds 8 reactions and 6 genes.
The model file names no subsystems; reactions are grouped by the subsystem or pathway that their identifiers have in BiGG, VMH, KEGG or MetaCyc, so a group may be only a fragment of its pathway.
The model names genes by KEGG entries, such as efc:EFAU004_00894. These are probably homologs, not this organism's own genes.

1. Indole Acetamide Hydrolase (rxn38702_c), EC 3.5.1.4
   Indole-3-acetamide + H2O => Indoleacetate + NH3  (cytosol)
   Genes: efc:EFAU004_00894 or lagg:B0E33_10030 or vei:Veis_0353

2. Aryl-formylamine amidohydrolase (rxn03362_c), EC 3.5.1.9
   5-Hydroxy-N-formylkynurenine + H2O <=> 5-Hydroxykynurenine + Formate + H+  (cytosol)
   Genes: lrs:PX52LOC_03170

3. Arylformamidase (rxn34212_c), EC 3.5.1.9
   N-Formylkynurenine + H2O <=> L-Kynurenine + Formate + H+  (cytosol)
   Genes: lrs:PX52LOC_03170

4. N-Formylanthranilate amidohydrolase (rxn00729_c), EC 3.5.1.9
   Formylanthranilate + H2O <=> Formate + H+ + Anthranilate  (cytosol)
   Genes: lrs:PX52LOC_03170

5. L-Kynurenine hydrolase (rxn00728_c), EC 3.7.1.3
   L-Kynurenine + H2O => L-Alanine + H+ + Anthranilate  (cytosol)

6. Hydorogen-peroxide:hydrogen-peroxide oxidoreductase (rxn11962_c), EC 1.11.1.21, 1.11.1.6
   2 3-Hydroxyanthranilate + 4 O2 => 2 O2- + Cinnavalininate + 2 H2O2 + 2 H+  (cytosol)
   Genes: rsa:RSal33209_0845

7. Acetyl-CoA:aralkylamine N-acetyltransferase (rxn02084_c), EC 2.3.1.87
   Serotonin + Acetyl-CoA => N-Acetylserotonin + CoA + H+  (cytosol)
   Genes: sff:FOB90_08355

8. L-tryptophan:oxygen 2,3-oxidoreductase (decyclizing) (rxn00478_c), EC 1.13.11.11, 1.13.11.52
   L-Tryptophan + O2 => N-Formylkynurenine  (cytosol)